SRR9221990.asm1 (Gibbons-Lab/2021_microbiome_course_data): Folate Metabolism
Organism: an organism or community that the file does not name
10 reactions and 9 genes.
The model file names no subsystems; reactions are grouped by the subsystem or pathway that their identifiers have in BiGG, VMH, KEGG or MetaCyc, so a group may be only a fragment of its pathway.

- 2-Amino-4-hydroxy-6-(erythro-1,2,3-trihydroxypropyl)dihydropteridine triphosphate + 3 H2O -> Dihydroneopterin + 2 H+ + 3 Phosphate in the cytosol. Alkaline phosphatase  Dihydroneopterin (EC 3.1.3.1), encoded by k141_220_32 or k141_303_20. KEGG R04620; MetaNetX MNXR139295.
- Folate + NADPH + H+ -> 7,8-Dihydrofolate + NADP+ in the cytosol. Folate reductase (EC 1.5.1.3), encoded by k141_256_87. Rhea 31103, 31104; KEGG R02236; MetaNetX MNXR97400.
- Glycolaldehyde + H2O + NAD+ -> Glycolate + 2 H+ + NADH in the cytosol. Glycolaldehyde dehydrogenase (EC 1.2.1.21), encoded by k141_286_8. Rhea 20001, 20002; KEGG R01333; MetaNetX MNXR100060.
- 5,10-Methylenetetrahydrofolate + NADP+ <-> 5,10-Methenyltetrahydrofolate + NADPH in the cytosol. Methylenetetrahydrofolate dehydrogenase (NADP) (EC 1.5.1.5), encoded by k141_127_51 or k141_256_28. Rhea 22812, 22813; KEGG R01220; MetaNetX MNXR101749.
- H2O + 5,10-Methenyltetrahydrofolate <-> 10-Formyltetrahydrofolate + H+ in the cytosol. Methenyltetrahydrofolate cyclohydrolase (EC 1.5.1.15, 3.5.4.9), encoded by k141_127_51 or k141_256_28. Rhea 23700, 23701; KEGG R01655; MetaNetX MNXR101748.
- 10-Formyltetrahydrofolate + H2O -> Formate + H+ + 5,6,7,8-Tetrahydrofolate in the cytosol. Formyltetrahydrofolate deformylase (EC 3.5.1.10), encoded by k141_62_17. Rhea 19833, 19834; KEGG R00944; MetaNetX MNXR99669.
- ATP + Formate + 5,6,7,8-Tetrahydrofolate -> 10-Formyltetrahydrofolate + ADP + Phosphate in the cytosol. Formate-tetrahydrofolate ligase (EC 6.3.4.3), encoded by k141_127_51 or k141_256_28. Rhea 20221, 20222; KEGG R00943; MetaNetX MNXR99672.
- H2O + 5,10-Methenyltetrahydrofolate -> 10-Formyltetrahydrofolate + H+ in the cytosol. Methenyltetrahydrofolate cyclohydrolase (EC 1.5.1.15, 3.5.4.9), encoded by k141_127_51. Rhea 23700, 23701; KEGG R01655; MetaNetX MNXR101748.
- 5,10-Methylenetetrahydrofolate + NAD+ -> 5,10-Methenyltetrahydrofolate + NADH in the cytosol. Methylenetetrahydrofolate dehydrogenase  NAD (EC 1.5.1.15), encoded by k141_127_51 or k141_187_19. Rhea 22892, 22893; KEGG R01218; MetaNetX MNXR101750.
- 2 H+ + 5,10-Methylenetetrahydrofolate + NADPH -> 5-Methyltetrahydrofolate + NADP+ in the cytosol. 5 10 methylenetetrahydrofolatereductase  NADPH (EC 1.5.1.20), encoded by k141_177_45. Rhea 19817, 19818; KEGG R01224; MetaNetX MNXR101752.

Genes: k141_220_32, k141_303_20, k141_256_87, k141_62_17, k141_127_51, k141_256_28, k141_286_8, k141_187_19, k141_177_45